One subsystem of ViNE_precursor (diCenzo-GC/ViNE_Reconstruction), a genome-scale metabolic model of an organism or community that the file does not name: 7 reactions and 70 genes.

1. asparagine synthase (glutamine-hydrolysing)
   Leave_ATP + Leave_WATER + Leave_L-ASPARTATE + Leave_GLN → Leave_PROTON + Leave_AMP + Leave_GLT + Leave_PPI + Leave_ASN  (C)
   Genes: Leave_MtrunA17Chr2g0317901 or Leave_MtrunA17Chr5g0430381 or Leave_MtrunA17Chr1g0204611 or Leave_MtrunA17Chr3g0123991 or Leave_MtrunA17Chr2g0287881 or Leave_MtrunA17Chr5R0172900 or Leave_MtrunA17Chr5g0429171 or Leave_MtrunA17Chr3g0105311 or Leave_MtrunA17Chr1g0166351 or Leave_MtrunA17Chr2g0281901

2. asparagine synthase (glutamine-hydrolysing)
   Root_ATP + Root_GLN + Root_L-ASPARTATE + Root_WATER → Root_PROTON + Root_GLT + Root_ASN + Root_PPI + Root_AMP  (C)
   Genes: Root_MtrunA17Chr2g0317901 or Root_MtrunA17Chr5g0430381 or Root_MtrunA17Chr1g0204611 or Root_MtrunA17Chr3g0123991 or Root_MtrunA17Chr2g0287881 or Root_MtrunA17Chr5R0172900 or Root_MtrunA17Chr5g0429171 or Root_MtrunA17Chr3g0105311 or Root_MtrunA17Chr1g0166351 or Root_MtrunA17Chr2g0281901

3. asparagine synthase (glutamine-hydrolysing)
   NoduleI_WATER + NoduleI_ATP + NoduleI_L-ASPARTATE + NoduleI_GLN → NoduleI_PROTON + NoduleI_AMP + NoduleI_GLT + NoduleI_PPI + NoduleI_ASN  (C)
   Genes: NoduleI_MtrunA17Chr2g0317901 or NoduleI_MtrunA17Chr5g0430381 or NoduleI_MtrunA17Chr1g0204611 or NoduleI_MtrunA17Chr3g0123991 or NoduleI_MtrunA17Chr2g0287881 or NoduleI_MtrunA17Chr5R0172900 or NoduleI_MtrunA17Chr5g0429171 or NoduleI_MtrunA17Chr3g0105311 or NoduleI_MtrunA17Chr1g0166351 or NoduleI_MtrunA17Chr2g0281901

4. asparagine synthase (glutamine-hydrolysing)
   NoduleIId_WATER + NoduleIId_ATP + NoduleIId_L-ASPARTATE + NoduleIId_GLN → NoduleIId_PROTON + NoduleIId_AMP + NoduleIId_GLT + NoduleIId_PPI + NoduleIId_ASN  (C)
   Genes: NoduleIId_MtrunA17Chr2g0317901 or NoduleIId_MtrunA17Chr5g0430381 or NoduleIId_MtrunA17Chr1g0204611 or NoduleIId_MtrunA17Chr3g0123991 or NoduleIId_MtrunA17Chr2g0287881 or NoduleIId_MtrunA17Chr5R0172900 or NoduleIId_MtrunA17Chr5g0429171 or NoduleIId_MtrunA17Chr3g0105311 or NoduleIId_MtrunA17Chr1g0166351 or NoduleIId_MtrunA17Chr2g0281901

5. asparagine synthase (glutamine-hydrolysing)
   NoduleIIp_WATER + NoduleIIp_ATP + NoduleIIp_L-ASPARTATE + NoduleIIp_GLN → NoduleIIp_PROTON + NoduleIIp_AMP + NoduleIIp_GLT + NoduleIIp_PPI + NoduleIIp_ASN  (C)
   Genes: NoduleIIp_MtrunA17Chr2g0317901 or NoduleIIp_MtrunA17Chr5g0430381 or NoduleIIp_MtrunA17Chr1g0204611 or NoduleIIp_MtrunA17Chr3g0123991 or NoduleIIp_MtrunA17Chr2g0287881 or NoduleIIp_MtrunA17Chr5R0172900 or NoduleIIp_MtrunA17Chr5g0429171 or NoduleIIp_MtrunA17Chr3g0105311 or NoduleIIp_MtrunA17Chr1g0166351 or NoduleIIp_MtrunA17Chr2g0281901

6. asparagine synthase (glutamine-hydrolysing)
   NoduleIZ_WATER + NoduleIZ_ATP + NoduleIZ_L-ASPARTATE + NoduleIZ_GLN → NoduleIZ_PROTON + NoduleIZ_AMP + NoduleIZ_GLT + NoduleIZ_PPI + NoduleIZ_ASN  (C)
   Genes: NoduleIZ_MtrunA17Chr2g0317901 or NoduleIZ_MtrunA17Chr5g0430381 or NoduleIZ_MtrunA17Chr1g0204611 or NoduleIZ_MtrunA17Chr3g0123991 or NoduleIZ_MtrunA17Chr2g0287881 or NoduleIZ_MtrunA17Chr5R0172900 or NoduleIZ_MtrunA17Chr5g0429171 or NoduleIZ_MtrunA17Chr3g0105311 or NoduleIZ_MtrunA17Chr1g0166351 or NoduleIZ_MtrunA17Chr2g0281901

7. asparagine synthase (glutamine-hydrolysing)
   NoduleIII_WATER + NoduleIII_ATP + NoduleIII_L-ASPARTATE + NoduleIII_GLN → NoduleIII_PROTON + NoduleIII_AMP + NoduleIII_GLT + NoduleIII_PPI + NoduleIII_ASN  (C)
   Genes: NoduleIII_MtrunA17Chr2g0317901 or NoduleIII_MtrunA17Chr5g0430381 or NoduleIII_MtrunA17Chr1g0204611 or NoduleIII_MtrunA17Chr3g0123991 or NoduleIII_MtrunA17Chr2g0287881 or NoduleIII_MtrunA17Chr5R0172900 or NoduleIII_MtrunA17Chr5g0429171 or NoduleIII_MtrunA17Chr3g0105311 or NoduleIII_MtrunA17Chr1g0166351 or NoduleIII_MtrunA17Chr2g0281901

Subsystem: asparagine biosynthesis I